TorientalisShintoku (maureencarey/paradigm): Membrane Lipid Metabolism
Organism: an organism or community that the file does not name
9 reactions and 1 gene.
The model file names no subsystems; reactions are grouped by the subsystem or pathway that their identifiers have in BiGG, VMH, KEGG or MetaCyc, so a group may be only a fragment of its pathway.

reaction | equation | compartment | EC | gene rule | PMID
ACACT8r: Acetyl-CoA acyltransferase (hexadecanoyl-CoA), (r) | 3-Oxooctadecanoyl-CoA + CoA => Acetyl-CoA + Palmitoyl-CoA (n-C16:0CoA) | cytosol | - | TOT_010000470-t26_1-p1 | -
ACACT2r: Acetyl-CoA C-acyltransferase (butanoyl-CoA) (r) | Acetyl-CoA + Butanoyl-CoA => 3-Oxohexanoyl-CoA + CoA | cytosol | 2.3.1.16, 2.3.1.9 | TOT_010000470-t26_1-p1 | -
ACACT3r: Acetyl-CoA C-acyltransferase (hexanoyl-CoA) (r) | Acetyl-CoA + Hexanoyl-CoA (n-C6:0CoA) => 3-Oxooctanoyl-CoA + CoA | cytosol | 2.3.1.9 | TOT_010000470-t26_1-p1 | -
VCACT: Acetyl-CoA C-acyltransferase (3-oxovaleryl-CoA) | Acetyl-CoA + Propanoyl-CoA => 3-Ocopentanoyl-CoA + CoA | cytosol | - | TOT_010000470-t26_1-p1 | -
ACACT1r: Acetyl-CoA C-acetyltransferase | 2 Acetyl-CoA => Acetoacetyl-CoA + CoA | cytosol | 2.3.1.9 | TOT_010000470-t26_1-p1 | -
ACACT4r: Acetyl-CoA C-acyltransferase (octanoyl-CoA) (r) | Acetyl-CoA + Octanoyl-CoA (n-C8:0CoA) => 3-Oxodecanoyl-CoA + CoA | cytosol | 2.3.1.16, 2.3.1.9 | TOT_010000470-t26_1-p1 | -
ACACT5r: Acetyl-CoA C-acyltransferase (decanoyl-CoA) (r) | Acetyl-CoA + Decanoyl-CoA (n-C10:0CoA) => 3-Oxododecanoyl-CoA + CoA | cytosol | 2.3.1.9 | TOT_010000470-t26_1-p1 | -
ACACT6r: Acetyl-CoA C-acyltransferase (dodecanoyl-CoA) (r) | Acetyl-CoA + Dodecanoyl-CoA (n-C12:0CoA) => 3-Oxotetradecanoyl-CoA + CoA | cytosol | 2.3.1.16, 2.3.1.9 | TOT_010000470-t26_1-p1 | -
ACACT7r: Acetyl-CoA C-acyltransferase (tetradecanoyl-CoA) (r) | Acetyl-CoA + Tetradecanoyl-CoA (n-C14:0CoA) => 3-Oxohexadecanoyl-CoA + CoA | cytosol | 2.3.1.16, 2.3.1.155, 2.3.1.9 | TOT_010000470-t26_1-p1 | -